One subsystem of allOutput (diCenzo-GC/S_meliloti_pSymA_swapping), a genome-scale metabolic model of an organism or community that the file does not name: 21 reactions and 22 genes.
The model file names no subsystems; reactions are grouped by the subsystem or pathway that their identifiers have in BiGG, VMH, KEGG or MetaCyc, so a group may be only a fragment of its pathway.

1. L-Tyrosyl-tRNA(Tyr) synthetase, EC 6.1.1.1
   tRNA(Tyr) + H+ + ATP + L-Tyrosine => PPi + AMP + L-Tyrosyl-tRNA(Tyr)  (cytosol)
   Genes: smc00526 or smc00526

2. L-Alanyl-tRNA(Ala) synthetase, EC 6.1.1.7
   tRNA(Ala) + H+ + ATP + L-Alanine => PPi + AMP + L-Alanyl-tRNA  (cytosol)
   Genes: smc00475 or smc00475

3. L-Arginyl-tRNA(Arg) synthetase, EC 6.1.1.19
   tRNA(Arg) + H+ + ATP + L-Arginine => PPi + AMP + L-Arginyl-tRNA  (cytosol)
   Genes: smc02073 or smc02073

4. L-Aspartyl-tRNA(Asn) synthetase, EC 6.1.1.23
   tRNA(Asp) + H+ + ATP + L-Aspartate => PPi + AMP + Asp-tRNA(Asn)  (cytosol)
   Genes: unknown gene

5. L-Aspartyl-tRNA(Asn) amidotransferase, EC 6.3.5.6
   H2O + ATP + L-Asparagine + Asp-tRNA(Asn) => H+ + Phosphate + ADP + L-Glutamate + Asn-tRNA(Asn)  (cytosol)
   Genes: (smc01350 and smc01352 and smc01353) or (smc01350 and smc01352 and smc01353)

6. L-Glutamyl-tRNA(Gln) synthetase, EC 6.1.1.24
   tRNA(Gln) + H+ + ATP + L-Glutamate => PPi + AMP + Glu-tRNA(Gln)  (cytosol)
   Genes: unknown gene

7. L-Glutamyl-tRNA(Gln) amidotransferase, EC 6.3.5.7
   H2O + ATP + L-Glutamine + Glu-tRNA(Gln) => H+ + Phosphate + ADP + L-Glutamate + Gln-tRNA(Gln)  (cytosol)
   Genes: (smc01350 and smc01352 and smc01353) or (smc01350 and smc01352 and smc01353)

8. L-Cysteinyl-tRNA(Cys) synthetase, EC 6.1.1.16
   tRNA(Cys) + H+ + ATP + L-Cysteine => PPi + AMP + L-Cysteinyl-tRNA(Cys)  (cytosol)
   Genes: smc02551 or smc02551

9. L-Glycyl-tRNA(Gly) synthetase, EC 6.1.1.14
   tRNA(Gly) + H+ + ATP + Glycine => PPi + AMP + Glycyl-tRNA(Gly)  (cytosol)
   Genes: (smc00851 and smc00855) or (smc00851 and smc00855)

10. L-Histidyl-tRNA(His) synthetase, EC 6.1.1.21
   tRNA(His) + H+ + ATP + L-Histidine => PPi + AMP + L-Histidyl-tRNA(His)  (cytosol)
   Genes: smc00919 or smc00919

11. L-Isoleucyl:tRNA(Ile) synthetase, EC 6.1.1.5
   tRNA(Ile) + H+ + ATP + L-Isoleucine => PPi + AMP + L-Isoleucyl-tRNA(Ile)  (cytosol)
   Genes: smc00908 or smc00908

12. L-Leucyl-tRNA(Leu) synthetase, EC 6.1.1.4
   tRNA(Leu) + H+ + ATP + L-Leucine => PPi + AMP + L-Leucyl-tRNA  (cytosol)
   Genes: smc02804 or smc02804

13. L-Lysyl-tRNA(Lys) synthetase, EC 6.1.1.6
   tRNA(Lys) + H+ + ATP + L-Lysine => PPi + AMP + L-Lysyl-tRNA  (cytosol)
   Genes: smc03173 or smc03173

14. L-Methionyl-tRNA(Met) synthetase, EC 6.1.1.10
   tRNA(Met) + H+ + ATP + L-Methionine => PPi + AMP + L-Methionyl-tRNA  (cytosol)
   Genes: smc01192 or smc01192

15. L-Phenylalanyl-tRNA(Phe) synthetase, EC 6.1.1.20
   tRNA(Phe) + H+ + ATP + L-Phenylalanine => PPi + AMP + L-Phenylalanyl-tRNA(Phe)  (cytosol)
   Genes: (smc00365 and smc00366) or (smc00365 and smc00366)

16. L-Prolyl-tRNA(Pro) synthetase, EC 6.1.1.15
   tRNA(Pro) + H+ + ATP + L-Proline => PPi + AMP + L-Prolyl-tRNA(Pro)  (cytosol)
   Genes: smc01934 or smc01934

17. L-Seryl-tRNA(Ser) synthetase, EC 6.1.1.11
   tRNA(Ser) + H+ + ATP + L-Serine => PPi + AMP + L-Seryl-tRNA(Ser)  (cytosol)
   Genes: smc02064 or smc02064

18. L-Threonyl-tRNA(Thr) synthetase, EC 6.1.1.3
   tRNA(Thr) + H+ + ATP + L-Threonine => PPi + AMP + L-Threonyl-tRNA(Thr)  (cytosol)
   Genes: smc01010 or smc01010

19. L-Tryptophanyl-tRNA(Trp) synthetase, EC 6.1.1.2
   tRNA(Trp) + H+ + ATP + L-Tryptophan => PPi + AMP + L-Tryptophanyl-tRNA(Trp)  (cytosol)
   Genes: smc01121 or smc01121

20. L-Valyl-tRNA(Val) synthetase, EC 6.1.1.9
   tRNA(Val) + H+ + ATP + L-Valine => PPi + AMP + L-Valyl-tRNA(Val)  (cytosol)
   Genes: smc02080 or smc02080

21. L-Aspartyl-tRNA(Asp) synthetase, EC 6.1.1.12, 6.1.1.23
   tRNA(Asp) + H+ + ATP + L-Aspartate => PPi + AMP + L-Aspartyl-tRNA(Asp)  (cytosol)
   Genes: smc01756 or smc01756

Subsystem: Aminoacyl-tRNA biosynthesis